Organism: Mus musculus
Category: Metabolite Pathway / Metabolic

Description
A triglyceride (TG, triacylglycerol, TAG, or triacylglyceride) is an ester derived from glycerol and three fatty acids. Triglycerides are the main constituents of body fat in humans and other animals, as well as vegetable fat. They are also present in the blood to enable the bidirectional transference of adipose fat and blood glucose from the liver, and are a major component of human skin oils. (Wikipedia) De novo biosynthesis of triglycerides is also known as the phosphatidic acid pathway, and it is mainly associated with the liver and adipose tissue. All membrane-localized enzymes are coloured dark green in the image. First, dihydroxyacetone phosphate (or glycerone phosphate) from glycolysis is used by the cytosolic enzyme glycerol-3-phosphate dehydrogenase [NAD(+)] to synthesize sn-glycerol 3-phosphate. Second, the mitochondrial outer membrane enzyme glycerol-3-phosphate acyltransferase esterifies an acyl-group to the sn-1 position of sn-glycerol 3-phosphate to form 1-acyl-sn-glycerol 3-phosphate (lysophosphatidic acid or LPA). The next three steps are localized to the endoplasmic reticulum membrane. The enzyme 1-acyl-sn-glycerol-3-phosphate acyltransferase converts LPA into phosphatidic acid (1,2-diacyl-sn-glycerol 3-phosphate) by esterifying an acyl-group to the sn-2 position of the glycerol backbone. Next, magnesium-dependent phosphatidate phosphatase catalyzes the conversion of phosphatidic acid into diacylglycerol. Last, the enzyme diacylglycerol O-acyltransferase synthesizes triacylglycerol from diacylglycerol and a fatty acyl-CoA.

Reactions among these elements
1. Dihydroxyacetone phosphate + NADH => Glycerol 3-phosphate + NAD; catalysed by Glycerol-3-phosphate dehydrogenase [NAD(+)], cytoplasmic (Gpd1)
2. Isotetracosanoyl-CoA + Glycerol 3-phosphate => Coenzyme A + LysoPA(i-24:0/0:0); catalysed by Glycerol-3-phosphate acyltransferase (Gpam)
3. LysoPA(i-24:0/0:0) + Isodocosanoyl-CoA => Coenzyme A + PA(i-24:0/i-22:0); catalysed by 1-Acyl-sn-glycerol-3-phosphate acyltransferase
4. PA(i-24:0/i-22:0) + Water => DG(i-24:0/i-22:0/0:0) + Phosphate; catalysed by Phosphatidate phosphatase
5. DG(i-24:0/i-22:0/0:0) + Stearoyl-CoA => TG(i-24:0/i-22:0/18:0) + Coenzyme A; catalysed by Diacylglycerol O-acyltransferase

Proteins
Glycerol-3-phosphate dehydrogenase [NAD(+)], cytoplasmic (Gpd1, P13707)

Metabolites
Coenzyme A; DG(i-24:0/i-22:0/0:0); Dihydroxyacetone phosphate; Glycerol 3-phosphate; Hydrogen Ion; Isodocosanoyl-CoA; Isotetracosanoyl-CoA; LysoPA(i-24:0/0:0); NAD; NADH; PA(i-24:0/i-22:0); Phosphate; Stearoyl-CoA; TG(i-24:0/i-22:0/18:0); Water

References
PMID 3027100, PMID 3755721, PMID 3015943, PMID 1721057, PMID 16682971, PMID 16141072, PMID 9299423, PMID 14656967, PMID 15367102, PMID 11792863, PMID 11138012, PMID 9789033

Pathway: De Novo Triacylglycerol Biosynthesis TG(i-24:0/i-22:0/18:0) (SMP0150094)